One subsystem of AGORA2 Bacteroides fragilis 638R, a genome-scale metabolic model of Bacteroides fragilis 638R, version 2.01: 5 reactions and 3 genes.

1. N-acetylglutamate synthase, EC 2.3.1.1
   Acetyl-CoA + L-glutamate -> N-acetyl-L-glutamate(2-) + CoA + H+  (cytosol)
   Genes: 862962.26.peg.546
   MetaNetX MNXR30582

2. Acetylornithine deacetylase, reversible, EC 3.5.1.14, 3.5.1.16
   N(2)-acetyl-L-ornithine + H2O <-> Acetate + Ornithine  (cytosol)
   Genes: 862962.26.peg.380
   MetaNetX MNXR30607

3. N-acetyl-g-glutamyl-phosphate reductase, EC 1.2.1.38
   2-acetamido-5-oxopentanoate + NADP+ + phosphate <-> N-acetyl-L-gamma-glutamyl phosphate(3-) + H+ + NADPH  (cytosol)
   Genes: 862962.26.peg.544
   MetaNetX MNXR571

4. L-Glutamate 5-Semialdehyde Dehydratase (Spontaneous)
   L-Glutamate 5-semialdehyde -> 1-Pyrroline-5-carboxylate + H2O + H+  (cytosol)
   Rhea 28237; KEGG R03314; MetaNetX MNXR99897

5. Spermidine Synthase, EC 2.5.1.16
   S-Adenosylmethioninamine + Putrescine -> 5-Methylthioadenosine + H+ + Spermidine  (cytosol)
   KEGG R01920; MetaNetX MNXR95860

Subsystem: Urea cycle